Alanine and Aspartate Metabolism in Clostridium pasteurianum GL11
Subsystem of EMBL GEMs Clostridium pasteurianum GL11, a genome-scale metabolic model of Clostridium pasteurianum GL11. It holds 8 reactions and 15 genes.
The model file names no subsystems; reactions are grouped by the subsystem or pathway that their identifiers have in BiGG, VMH, KEGG or MetaCyc, so a group may be only a fragment of its pathway.

1. Alanine racemase (ALAR), EC 5.1.1.1
   L-Alanine ⇌ D-Alanine  (cytosol)
   Genes: WP_066020750.1 or WP_066021508.1

2. L-alanine transaminase (ALATA_L), EC 2.6.1.2
   2-Oxoglutarate + L-Alanine ⇌ L-Glutamate + Pyruvate  (cytosol)
   Genes: WP_066020223.1 or WP_066020434.1 or WP_066022526.1

3. Aspartate transaminase (ASPTA), EC 2.6.1.1
   2-Oxoglutarate + L-Aspartate ⇌ L-Glutamate + Oxaloacetate  (cytosol)
   Genes: WP_066020223.1 or WP_066020434.1 or WP_066020641.1 or WP_066021029.1 or WP_066022602.1 or WP_066023006.1

4. E L-alanine-alpha-keto acid aminotransferase (ASPTA6), EC 2.6.1.12
   L-Alanine + Oxaloacetate ⇌ L-Aspartate + Pyruvate  (cytosol)
   Genes: WP_066021029.1

5. Asparagine synthase (glutamine-hydrolysing) (ASNS1), EC 6.3.5.4
   L-Aspartate + ATP + L-Glutamine + H2O → AMP + L-Asparagine + L-Glutamate + H+ + Diphosphate  (cytosol)
   Genes: WP_066022647.1

6. L-asparaginase (ASNN), EC 3.5.1.38
   L-Asparagine + H2O → L-Aspartate + Ammonium  (cytosol)
   Genes: WP_066019566.1

7. L-aspartase (ASPT), EC 4.3.1.1
   L-Aspartate → Fumarate + Ammonium  (cytosol)
   Genes: WP_066020977.1 or WP_081312425.1

8. Aspartate semialdehyde dehydrogenase  irreversible (ASADi), EC 1.2.1.11
   4-Phospho-L-aspartate + H+ + NADPH → L-Aspartate 4-semialdehyde + NADP+ + Phosphate  (cytosol)
   Genes: WP_066020678.1 or WP_066021228.1

Genes: WP_066020750.1, WP_066021508.1, WP_066020223.1, WP_066020434.1, WP_066022526.1, WP_066020678.1, WP_066021228.1, WP_066019566.1, WP_066022647.1, WP_066020977.1, WP_081312425.1, WP_066020641.1, WP_066021029.1, WP_066022602.1, WP_066023006.1